SRR9220429.asm1 (Gibbons-Lab/2021_microbiome_course_data): Murein Recycling
Organism: an organism or community that the file does not name
38 reactions and 48 genes.
The model file names no subsystems; reactions are grouped by the subsystem or pathway that their identifiers have in BiGG, VMH, KEGG or MetaCyc, so a group may be only a fragment of its pathway.

1. D-alanine-D-alanine dipeptidase, EC 3.4.13.22
   D-Alanyl-D-alanine + H2O → 2 D-Alanine  (cytosol)
   Genes: k141_2529_12 or k141_657_13

2. Murein D,D-endopeptidase (murein3px4p) (periplasm)
   H2O + Two disacharide linked murein units, tripeptide crosslinked tetrapeptide (A2pm->D-ala) (middle of chain) → Two linked disacharide tetrapeptide and tripeptide murein units (uncrosslinked, middle of chain)  (periplasm)
   Genes: k141_1840_61 or k141_2007_51 or k141_2280_126 or k141_2280_79 or k141_2428_41 or k141_2529_17 or k141_2594_209

3. Murein lytic transglycosylase (murein4p3p) (periplasm)
   Two linked disacharide tetrapeptide and tripeptide murein units (uncrosslinked, middle of chain) → N-Acetyl-D-glucosamine(anhydrous)N-Acetylmuramyl-tripeptide + N-Acetyl-D-glucosamine(anhydrous)N-Acetylmuramyl-tetrapeptide  (periplasm)
   Genes: k141_1008_10 or k141_1101_6 or k141_2009_17 or k141_2569_156 or k141_2569_43 or k141_3104_5 or k141_501_145 or k141_644_59

4. N-Acetyl-D-glucosamine(anhydrous)N-Acetylmuramyl-tripeptide amidase (periplasm)
   N-Acetyl-D-glucosamine(anhydrous)N-Acetylmuramyl-tripeptide + H2O → L-alanine-D-glutamate-meso-2,6-diaminoheptanedioate + N-Acetyl-D-glucosamine(anhydrous)N-Acetylmuramic acid  (periplasm)
   Genes: k141_1362_33 or k141_2007_138 or k141_2090_64 or k141_2569_157

5. Tripeptide (LalaDgluMdap) transport via ABC system (periplasm)
   L-alanine-D-glutamate-meso-2,6-diaminoheptanedioate [periplasm] + ATP [cytosol] + H2O [cytosol] → L-alanine-D-glutamate-meso-2,6-diaminoheptanedioate [cytosol] + ADP [cytosol] + H+ [cytosol] + Phosphate [cytosol]
   Genes: k141_2280_128 or k141_2280_129 or k141_2280_130 or k141_2280_131 or (k141_2280_128 and k141_2280_129 and k141_2280_130 and k141_2280_131) or (k141_1610_19 and k141_2005_28 and k141_2005_29 and k141_2005_30 and k141_2005_31) or (k141_2005_28 and k141_2005_29 and k141_2005_30 and k141_2005_31 and k141_2005_32)

6. L-alanyl-gamma-D-glutamyl-meso-diaminopimelate hydrolase
   L-alanine-D-glutamate-meso-2,6-diaminoheptanedioate + H2O → Meso-2,6-Diaminoheptanedioate + L-alanine-D-glutamate  (cytosol)
   Genes: k141_1610_23

7. L-alanyl-gamma-glutamate epimerase, EC 5.1.1.20
   L-alanine-D-glutamate ⇌ L-alanine-L-glutamate  (cytosol)
   Genes: k141_1610_24

8. L-alanyl-gamma-L-glutamate peptidase, EC 3.4.13.18
   L-alanine-L-glutamate + H2O → L-Alanine + L-Glutamate  (cytosol)
   Genes: k141_1362_121 or k141_1765_102 or k141_2090_2

9. UDP-N-acetylmuramate:L-alanyl-gamma-D-glutamyl-meso-diaminopimelate ligase
   L-alanine-D-glutamate-meso-2,6-diaminoheptanedioate + ATP + UDP-N-acetylmuramate → ADP + H+ + Phosphate + UDP-N-acetylmuramoyl-L-alanyl-D-gamma-glutamyl-meso-2,6-diaminopimelate  (cytosol)
   Genes: k141_1362_95

10. GlcNAc-anhMurNAc transport in via proton symport (periplasm)
   N-Acetyl-D-glucosamine(anhydrous)N-Acetylmuramic acid [periplasm] + H+ [periplasm] → N-Acetyl-D-glucosamine(anhydrous)N-Acetylmuramic acid [cytosol] + H+ [cytosol]
   Genes: k141_2635_46

11. N-Acetyl-D-glucosamine(anhydrous)N-Acetylmuramyl beta -1,4-N-acetylglucosaminidase
   N-Acetyl-D-glucosamine(anhydrous)N-Acetylmuramic acid + H2O → N-Acetyl-D-glucosamine + 1,6-anhydrous-N-Acetylmuramate  (cytosol)
   Genes: k141_2635_11 or k141_644_49

12. N-acetylglucosamine kinase, EC 2.7.1.59
   N-Acetyl-D-glucosamine + ATP → N-Acetyl-D-glucosamine 6-phosphate + ADP + H+  (cytosol)
   Genes: k141_644_37

13. 1,6-anhydrous-N-Acetylmuramate kinase
   1,6-anhydrous-N-Acetylmuramate + ATP + H2O → N-acetylmuramate 6-phosphate + ADP + H+  (cytosol)
   Genes: k141_1840_75

14. GlcNAc-anhMurNAc tripeptide transport in via proton symport (periplasm)
   N-Acetyl-D-glucosamine(anhydrous)N-Acetylmuramyl-tripeptide [periplasm] + H+ [periplasm] → N-Acetyl-D-glucosamine(anhydrous)N-Acetylmuramyl-tripeptide [cytosol] + H+ [cytosol]
   Genes: k141_2635_46

15. N-Acetyl-D-glucosamine(anhydrous)N-Acetylmuramyl-tripeptide amidase
   N-Acetyl-D-glucosamine(anhydrous)N-Acetylmuramyl-tripeptide + H2O → L-alanine-D-glutamate-meso-2,6-diaminoheptanedioate + N-Acetyl-D-glucosamine(anhydrous)N-Acetylmuramic acid  (cytosol)
   Genes: k141_2569_157 or k141_501_31

16. N-Acetyl-D-glucosamine(anhydrous)N-Acetylmuramyl-tripeptide beta -1,4-N-acetylglucosaminidase
   N-Acetyl-D-glucosamine(anhydrous)N-Acetylmuramyl-tripeptide + H2O → N-Acetyl-D-glucosamine + 1,6-anhydrous-N-Acetylmuramyl-tripeptide  (cytosol)
   Genes: k141_2635_11 or k141_644_49

17. Anhydrous-N-Acetylmuramyl-tripeptide amidase
   1,6-anhydrous-N-Acetylmuramyl-tripeptide + H2O → L-alanine-D-glutamate-meso-2,6-diaminoheptanedioate + 1,6-anhydrous-N-Acetylmuramate  (cytosol)
   Genes: k141_2569_157 or k141_501_31

18. N-Acetyl-D-glucosamine(anhydrous)N-Acetylmuramyl-tetrapeptide amidase (periplasm)
   N-Acetyl-D-glucosamine(anhydrous)N-Acetylmuramyl-tetrapeptide + H2O → L-alanine-D-glutamate-meso-2,6-diaminoheptanedioate-D-alanine + N-Acetyl-D-glucosamine(anhydrous)N-Acetylmuramic acid  (periplasm)
   Genes: k141_1362_33 or k141_2007_138 or k141_2090_64 or k141_2569_157

19. Tetrapeptide L,D-carboxypeptidase (periplasm)
   L-alanine-D-glutamate-meso-2,6-diaminoheptanedioate-D-alanine + H2O → L-alanine-D-glutamate-meso-2,6-diaminoheptanedioate + D-Alanine  (periplasm)
   Genes: k141_2280_126

20. Tetrapeptide (LalaDgluMdapDala) transport via ABC system (periplasm)
   L-alanine-D-glutamate-meso-2,6-diaminoheptanedioate-D-alanine [periplasm] + ATP [cytosol] + H2O [cytosol] → L-alanine-D-glutamate-meso-2,6-diaminoheptanedioate-D-alanine [cytosol] + ADP [cytosol] + H+ [cytosol] + Phosphate [cytosol]
   Genes: k141_2280_128 or k141_2280_129 or k141_2280_130 or k141_2280_131 or (k141_2005_28 and k141_2005_29 and k141_2005_30 and k141_2005_31) or (k141_2280_128 and k141_2280_129 and k141_2280_130 and k141_2280_131) or (k141_2005_28 and k141_2005_29 and k141_2005_30 and k141_2005_31 and k141_2005_32)

21. Tetrapeptide L,D-carboxypeptidase
   L-alanine-D-glutamate-meso-2,6-diaminoheptanedioate-D-alanine + H2O → L-alanine-D-glutamate-meso-2,6-diaminoheptanedioate + D-Alanine  (cytosol)
   Genes: k141_1008_9

22. UDP-N-acetylmuramate:L-alanyl-gamma-D-glutamyl-meso-diaminopimelate-D-alanine ligase
   L-alanine-D-glutamate-meso-2,6-diaminoheptanedioate-D-alanine + ATP + UDP-N-acetylmuramate → ADP + H+ + Phosphate + UDP-N-acetylmuramoyl-L-alanyl-D-gamma-glutamyl-meso-2,6-diaminopimelate-D-alanine  (cytosol)
   Genes: k141_1362_95

23. UDP-N-acetylmuramoyl-L-alanyl-D-gamma-glutamyl-meso-2,6-diaminopimelate-D-alanine L,D-carboxypeptidase
   H2O + UDP-N-acetylmuramoyl-L-alanyl-D-gamma-glutamyl-meso-2,6-diaminopimelate-D-alanine → D-Alanine + UDP-N-acetylmuramoyl-L-alanyl-D-gamma-glutamyl-meso-2,6-diaminopimelate  (cytosol)
   Genes: k141_1008_9

24. N-Acetyl-D-glucosamine(anhydrous)N-Acetylmuramyl-tetrapeptide L,D-carboxypeptidase (periplasmic)
   N-Acetyl-D-glucosamine(anhydrous)N-Acetylmuramyl-tetrapeptide + H2O → D-Alanine + N-Acetyl-D-glucosamine(anhydrous)N-Acetylmuramyl-tripeptide  (periplasm)
   Genes: k141_2280_126

25. GlcNAc-anhMurNAc tetrapeptide transport in via proton symport (periplasm)
   N-Acetyl-D-glucosamine(anhydrous)N-Acetylmuramyl-tetrapeptide [periplasm] + H+ [periplasm] → N-Acetyl-D-glucosamine(anhydrous)N-Acetylmuramyl-tetrapeptide [cytosol] + H+ [cytosol]
   Genes: k141_2635_46

26. N-Acetyl-D-glucosamine(anhydrous)N-Acetylmuramyl-tetrapeptide amidase
   N-Acetyl-D-glucosamine(anhydrous)N-Acetylmuramyl-tetrapeptide + H2O → L-alanine-D-glutamate-meso-2,6-diaminoheptanedioate-D-alanine + N-Acetyl-D-glucosamine(anhydrous)N-Acetylmuramic acid  (cytosol)
   Genes: k141_2569_157 or k141_501_31

27. N-Acetyl-D-glucosamine(anhydrous)N-Acetylmuramyl-tetrapeptide L,D-carboxypeptidase
   N-Acetyl-D-glucosamine(anhydrous)N-Acetylmuramyl-tetrapeptide + H2O → D-Alanine + N-Acetyl-D-glucosamine(anhydrous)N-Acetylmuramyl-tripeptide  (cytosol)
   Genes: k141_1008_9

28. N-Acetyl-D-glucosamine(anhydrous)N-Acetylmuramyl-tetrapeptide beta -1,4-N-acetylglucosaminidase
   N-Acetyl-D-glucosamine(anhydrous)N-Acetylmuramyl-tetrapeptide + H2O → N-Acetyl-D-glucosamine + 1,6-anhydrous-N-Acetylmuramyl-tetrapeptide  (cytosol)
   Genes: k141_2635_11 or k141_644_49

29. Anhydrous-N-Acetylmuramyl-tetrapeptide amidase
   1,6-anhydrous-N-Acetylmuramyl-tetrapeptide + H2O → L-alanine-D-glutamate-meso-2,6-diaminoheptanedioate-D-alanine + 1,6-anhydrous-N-Acetylmuramate  (cytosol)
   Genes: k141_2569_157 or k141_501_31

30. Anhydrous-N-Acetylmuramyl-tetrapeptide L,D-carboxypeptidase
   1,6-anhydrous-N-Acetylmuramyl-tetrapeptide + H2O → D-Alanine + 1,6-anhydrous-N-Acetylmuramyl-tripeptide  (cytosol)
   Genes: k141_1008_9

31. Murein D,D-endopeptidase (murein5px4p) (periplasm)
   H2O + Two disacharide linked murein units, pentapeptide crosslinked tetrapeptide (A2pm->D-ala) (middle of chain) → Two linked disacharide pentapeptide and tetrapeptide murein units (uncrosslinked, middle of chain)  (periplasm)
   Genes: k141_1840_61 or k141_2007_51 or k141_2280_126 or k141_2280_79 or k141_2428_41 or k141_2529_17 or k141_2594_209

32. Murein D,D-endopeptidase (murein4px4px4p) (periplasm)
   H2O + Three disacharide linked murein units (tetrapeptide crosslinked tetrapeptide (A2pm->D-ala) & tetrapeptide corsslinked tetrapeptide (A2pm->D-ala)) (middle of chain) → Three disacharide linked murein units (tetrapeptide crosslinked tetrapeptide (A2pm->D-ala), one uncrosslinked tetrapaptide) (middle of chain)  (periplasm)
   Genes: k141_1840_61 or k141_2007_51 or k141_2280_126 or k141_2280_79 or k141_2428_41 or k141_2529_17 or k141_2594_209

33. Murein lytic transglycosylase (murein4px4p4p) (periplasm)
   Three disacharide linked murein units (tetrapeptide crosslinked tetrapeptide (A2pm->D-ala), one uncrosslinked tetrapaptide) (middle of chain) → N-Acetyl-D-glucosamine(anhydrous)N-Acetylmuramyl-tetrapeptide + Two disacharide linked murein units, tetrapeptide corsslinked tetrapeptide (A2pm->D-ala) (middle of chain)  (periplasm)
   Genes: k141_1008_10 or k141_1101_6 or k141_2009_17 or k141_2569_156 or k141_2569_43 or k141_3104_5 or k141_501_145 or k141_644_59

34. Murein D,D-endopeptidase (murein4px4p) (periplasm)
   H2O + Two disacharide linked murein units, tetrapeptide corsslinked tetrapeptide (A2pm->D-ala) (middle of chain) → Two linked disacharide tetrapeptide murein units (uncrosslinked, middle of chain)  (periplasm)
   Genes: k141_1840_61 or k141_2007_51 or k141_2280_126 or k141_2280_79 or k141_2428_41 or k141_2529_17 or k141_2594_209

35. Murein lytic transglycosylase (murein4p4p) (periplasm)
   Two linked disacharide tetrapeptide murein units (uncrosslinked, middle of chain) → 2 N-Acetyl-D-glucosamine(anhydrous)N-Acetylmuramyl-tetrapeptide  (periplasm)
   Genes: k141_1008_10 or k141_1101_6 or k141_2009_17 or k141_2569_156 or k141_2569_43 or k141_3104_5 or k141_501_145 or k141_644_59

36. Murein L,D-endopeptidase (murein3px3p) (periplasm)
   H2O + Two disacharide linked murein units, tripeptide crosslinked tripeptide (A2pm->A2pm) (middle of chain) → Two linked disacharide tripeptide murein units (uncrosslinked, middle of chain)  (periplasm)
   Genes: k141_1065_2 or k141_2007_190 or k141_2007_51 or k141_2428_134 or k141_458_2

37. Murein lytic transglycosylase (murein3p3p) (periplasm)
   Two linked disacharide tripeptide murein units (uncrosslinked, middle of chain) → 2 N-Acetyl-D-glucosamine(anhydrous)N-Acetylmuramyl-tripeptide  (periplasm)
   Genes: k141_1008_10 or k141_1101_6 or k141_2009_17 or k141_2569_156 or k141_2569_43 or k141_3104_5 or k141_501_145 or k141_644_59

38. Murein L,D-endopeptidase (murein5px3p) (periplasm)
   H2O + Two disacharide linked murein units, pentapeptide corsslinked tripeptide (A2pm->A2pm) (middle of chain) → Two linked disacharide pentapeptide and tripeptide murein units (uncrosslinked, middle of chain)  (periplasm)
   Genes: k141_1065_2 or k141_2007_190 or k141_2007_51 or k141_2428_134 or k141_458_2